One subsystem of Model Exported from COBRA Toolbox (ashi198/GSMM_internship), a genome-scale metabolic model of an organism or community that the file does not name: 19 reactions and 15 genes.

1. dTTP:alpha-D-glucose-1-phosphate thymidylyltransferase
   D-Glucose 1-phosphate + dTTP <-> Diphosphate + dTDP-glucose  (unknownCompartment1)
   Genes: WP_102295390.1 or WP_029222948.1
   Note: Included by getKEGGModelForOrganism (using HMMs)

2. dTDPglucose 4,6-hydro-lyase
   dTDP-glucose <-> H2O + dTDP-4-oxo-6-deoxy-D-glucose  (unknownCompartment1)
   Genes: WP_102298683.1 or WP_157936709.1 or WP_225998353.1
   Note: Included by getKEGGModelForOrganism (using HMMs)

3. dTDP-4-amino-4,6-dideoxy-D-glucose:2-oxoglutarate aminotransferase
   2-Oxoglutarate + dTDP-4-amino-4,6-dideoxy-D-glucose <-> L-Glutamate + dTDP-4-oxo-6-deoxy-D-glucose  (unknownCompartment1)
   Genes: WP_012604934.1 or WP_198592804.1 or WP_102298962.1
   Note: Included by getKEGGModelForOrganism (using HMMs)

4. dTDP-4-dehydro-6-deoxy-alpha-D-glucose 3-epimerase
   dTDP-4-oxo-6-deoxy-D-glucose <-> dTDP-4-oxo-6-deoxy-D-allose  (unknownCompartment1)
   Genes: WP_102295396.1
   Note: Included by getKEGGModelForOrganism (using HMMs)

5. dTDP-6-deoxy-alpha-D-allose:NAD+ oxidoreductase
   NAD+ + dTDP-6-deoxy-D-allose <-> NADH + H+ + dTDP-4-oxo-6-deoxy-D-allose  (unknownCompartment1)
   Genes: WP_157936709.1
   Note: Included by getKEGGModelForOrganism (using HMMs)

6. dTDP-6-deoxy-alpha-D-allose:NADP+ oxidoreductase
   NADP+ + dTDP-6-deoxy-D-allose <-> NADPH + H+ + dTDP-4-oxo-6-deoxy-D-allose  (unknownCompartment1)
   Genes: WP_157936709.1
   Note: Included by getKEGGModelForOrganism (using HMMs)

7. dTDP-4-dehydro-6-deoxy-alpha-D-glucose 3,5-epimerase;
   dTDP-4-oxo-6-deoxy-D-glucose <-> dTDP-4-dehydro-beta-L-rhamnose  (unknownCompartment1)
   Genes: WP_102295393.1 or WP_102295396.1
   Note: Included by getKEGGModelForOrganism (using HMMs)

8. dTDP-6-deoxy-L-talose:NADP+ 4-oxidoreductase
   NADP+ + dTDP-6-deoxy-beta-L-talose <-> NADPH + H+ + dTDP-4-dehydro-beta-L-rhamnose  (unknownCompartment1)
   Genes: WP_102299063.1
   Note: Included by getKEGGModelForOrganism (using HMMs)

9. dTDP-beta-L-rhamnose:NADP+ 4-oxidoreductase;
   NADP+ + dTDP-L-rhamnose <-> NADPH + H+ + dTDP-4-dehydro-beta-L-rhamnose  (unknownCompartment1)
   Genes: WP_102295393.1
   Note: Included by getKEGGModelForOrganism (using HMMs)

10. dTDP-6-deoxy-beta-L-talose:NAD+ 4-oxidoreductase
   NAD+ + dTDP-6-deoxy-beta-L-talose <-> NADH + H+ + dTDP-4-dehydro-beta-L-rhamnose  (unknownCompartment1)
   Genes: WP_102299063.1
   Note: Included by getKEGGModelForOrganism (using HMMs)

11. dTDP-4-oxo-2,6-dideoxy-D-glucose:NADP+ 3-oxidoreductase
   NADPH + H+ + dTDP-3,4-dioxo-2,6-dideoxy-D-glucose <-> NADP+ + dTDP-4-oxo-2,6-dideoxy-D-glucose  (unknownCompartment1)
   Genes: WP_102299199.1 or WP_102300310.1 or WP_102296015.1
   Note: Included by getKEGGModelForOrganism (using HMMs)

12. dTDP-3-methyl-4-oxo-2,6-dideoxy-D-glucose 5-epimerase
   dTDP-3-methyl-4-oxo-2,6-dideoxy-D-glucose <-> dTDP-3-methyl-4-oxo-2,6-dideoxy-L-allose  (unknownCompartment1)
   Genes: WP_102295396.1
   Note: Included by getKEGGModelForOrganism (using HMMs)

13. dTDP-6-deoxy-beta-L-talose 4-epimerase
   dTDP-6-deoxy-beta-L-talose <-> dTDP-L-rhamnose  (unknownCompartment1)
   Genes: WP_102298683.1 or WP_157936709.1 or WP_225998353.1
   Note: Included by getKEGGModelForOrganism (using HMMs)

14. dTDP-5-dimethyl-L-lyxose:NAD+ 4-oxidoreductase
   NADH + H+ + dTDP-4-oxo-5-C-methyl-L-rhamnose <-> NAD+ + dTDP-5-dimethyl-L-lyxose  (unknownCompartment1)
   Genes: WP_102295393.1
   Note: Included by getKEGGModelForOrganism (using HMMs)

15. dTDP-3-N,N-dimethylamino-2,3,6-trideoxy-4-keto-D-glucose 5-epimerase
   dTDP-3-N,N-dimethylamino-2,3,6-trideoxy-4-keto-D-glucose <-> dTDP-3-N,N-dimethylamino-4-oxo-2,3,6-trideoxy-L-allose  (unknownCompartment1)
   Genes: WP_102295396.1
   Note: Included by getKEGGModelForOrganism (using HMMs)

16. dTDP-4-oxo-2,6-dideoxy-D-allose:NADP+ 3-oxidoreductase
   NADPH + H+ + dTDP-3,4-dioxo-2,6-dideoxy-D-glucose <-> NADP+ + dTDP-4-oxo-2,6-dideoxy-D-allose  (unknownCompartment1)
   Genes: WP_102299911.1
   Note: Included by getKEGGModelForOrganism (using HMMs)

17. dTDP-4-oxo-2,6-dideoxy-D-allose 5-epimerase
   dTDP-4-oxo-2,6-dideoxy-D-allose <-> dTDP-4-oxo-2,6-dideoxy-L-mannose  (unknownCompartment1)
   Genes: WP_102295396.1
   Note: Included by getKEGGModelForOrganism (using HMMs)

18. dTDP-D-glucuronate:NAD+ oxidoreductase (decarboxylating)
   NAD+ + dTDP-D-glucuronate <-> NADH + CO2 + H+ + dTDP-4-oxo-alpha-D-xylose  (unknownCompartment1)
   Genes: WP_157936709.1
   Note: Included by getKEGGModelForOrganism (using HMMs)

19. dTDP-4-oxo-2-deoxy-beta-L-xylose:NADP+ oxidoreductase
   NADPH + H+ + dTDP-4-oxo-2-deoxy-alpha-D-pentos-2-ene <-> NADP+ + dTDP-4-oxo-2-deoxy-beta-L-xylose  (unknownCompartment1)
   Genes: WP_102299911.1
   Note: Included by getKEGGModelForOrganism (using HMMs)

Subsystem: Polyketide sugar unit biosynthesis